One subsystem of MS_reconstructed_model.sbml (mishakula-group/BioEMMA_article), a genome-scale metabolic model of an organism or community that the file does not name: 207 reactions and 328 genes (part 2 of 2).
The model file names no subsystems; reactions are grouped by the subsystem or pathway that their identifiers have in BiGG, VMH, KEGG or MetaCyc, so a group may be only a fragment of its pathway.

- Formate [cytosol] + 3 H+ [cytosol] + Ubiquinone-8 [cytosol] => CO2 [cytosol] + 2 H+ [extracellular] + Ubiquinol-8 [cytosol]. formate dehydrogenase (quinone-8: 2 protons) (EC 1.2.2.1), encoded by JOIDHODP_03495 and JOIDHODP_03860 and JOIDHODP_03861 and (JOIDHODP_03858 or JOIDHODP_03859) and (JOIDHODP_03494 or JOIDHODP_03493) and JOIDHODP_03496 and (JOIDHODP_01764 or JOIDHODP_01763).
- H+ [extracellular] + Fumarate [extracellular] <=> H+ [cytosol] + Fumarate [cytosol]. Transport of dicarboxylates, extracellular (EC 2.A.56.-.-), encoded by JOIDHODP_02977 or JOIDHODP_01825 or JOIDHODP_03107 or JOIDHODP_01809.
- H+ [extracellular] + GLCN [extracellular] <=> H+ [cytosol] + GLCN [cytosol]. D-gluconate transport via proton symport, reversible, encoded by JOIDHODP_02741 or JOIDHODP_02634 or JOIDHODP_02552.
- H+ [extracellular] + D-Glucarate [extracellular] <=> H+ [cytosol] + D-Glucarate [cytosol]. D-glucarate transport via proton symport, reversible (EC 2.A.3.1.-), encoded by JOIDHODP_01928 or JOIDHODP_00724.
- H+ [extracellular] + Glucuronate [extracellular] <=> H+ [cytosol] + Glucuronate [cytosol]. D-glucuronate transport via proton symport, reversible (EC 2.A.1.14.-), encoded by JOIDHODP_01899.
- Glycine [extracellular] + H+ [extracellular] <=> Glycine [cytosol] + H+ [cytosol]. glycine transport in/out via proton symport (EC 2.A.3.1.-), encoded by JOIDHODP_02686 or JOIDHODP_03543.
- H2O [cytosol] + ATP [cytosol] + hexanesulfonate [extracellular] => ADP [cytosol] + Phosphate [cytosol] + H+ [cytosol] + hexanesulfonate [cytosol]. hexanesulfonate transport via ABC system, encoded by JOIDHODP_00469 or JOIDHODP_00470 or JOIDHODP_00467.
- H2O [cytosol] + ATP [cytosol] + Isethionate [extracellular] => ADP [cytosol] + Phosphate [cytosol] + H+ [cytosol] + Isethionate [cytosol]. Isethionate transport via ABC system, encoded by JOIDHODP_00469 or JOIDHODP_00470 or JOIDHODP_00467.
- H+ [extracellular] + K+ [extracellular] <=> H+ [cytosol] + K+ [cytosol]. potassium irreversible transport via proton symporter (EC 2.A.37.-.-), encoded by JOIDHODP_03947 or JOIDHODP_03071 or JOIDHODP_02026 or JOIDHODP_03705.
- H+ [extracellular] + K+ [cytosol] <=> H+ [cytosol] + K+ [extracellular]. potassium transport out via proton antiport (EC 2.A.37.-.-), encoded by JOIDHODP_01539 or JOIDHODP_02616.
- H+ [extracellular] + L-Lactate [extracellular] <=> H+ [cytosol] + L-Lactate [cytosol]. L-lactate reversible transport via proton symport, encoded by JOIDHODP_02172.
- H+ [extracellular] + D-Malate [extracellular] <=> H+ [cytosol] + D-Malate [cytosol]. D-malate transport in via proton symport, encoded by JOIDHODP_02977.
- H+ [extracellular] + L-Malate [extracellular] <=> H+ [cytosol] + L-Malate [cytosol]. Maltose permease MAL31 (EC 2.A.56.-.-), encoded by JOIDHODP_01825 or JOIDHODP_01809.
- H2O [cytosol] + ATP [cytosol] + Amylotriose [extracellular] => ADP [cytosol] + Phosphate [cytosol] + H+ [cytosol] + Amylotriose [cytosol]. ATP phosphohydrolase (disaccharide-importing) (EC 3.6.3.18), encoded by JOIDHODP_01717 or JOIDHODP_01716.
- H+ [extracellular] + Melibiose [extracellular] <=> H+ [cytosol] + Melibiose [cytosol]. melibiose transport in via symport, encoded by JOIDHODP_01806.
- H2O [cytosol] + ATP [cytosol] + L-Methionine S-oxide [extracellular] => ADP [cytosol] + Phosphate [cytosol] + H+ [cytosol] + L-Methionine S-oxide [cytosol]. L-methionine S-oxide transport via ABC system, encoded by JOIDHODP_01688 and JOIDHODP_01687.
- H2O [cytosol] + ATP [cytosol] + L-methionine R-oxide [extracellular] => ADP [cytosol] + Phosphate [cytosol] + H+ [cytosol] + L-methionine R-oxide [cytosol]. L-methionine R-oxide transport via ABC system, encoded by JOIDHODP_01688 and JOIDHODP_01687.
- Mn2+ [extracellular] + H+ [extracellular] => Mn2+ [cytosol] + H+ [cytosol]. manganese transport in via proton symport (EC 2.A.55.-.-), encoded by JOIDHODP_00913.
- H2O [cytosol] + ATP [cytosol] + methanesulfonate [extracellular] => ADP [cytosol] + Phosphate [cytosol] + H+ [cytosol] + methanesulfonate [cytosol]. methanesulfonate transport via ABC system, encoded by JOIDHODP_00469 or JOIDHODP_00470 or JOIDHODP_00467.
- H+ [extracellular] + Nitrite [extracellular] <=> H+ [cytosol] + Nitrite [cytosol]. nitrite transport in via proton symport, reversible, encoded by JOIDHODP_01497 or JOIDHODP_03853.
- 2 H+ [cytosol] + Nitrate [cytosol] + Menaquinol 8 [cytosol] <=> H2O [cytosol] + 2 H+ [extracellular] + Nitrite [cytosol] + Menaquinone 8 [cytosol]. Nitrate reductase (Menaquinol-8) (periplasm), encoded by ((JOIDHODP_01500 or JOIDHODP_03850) and (JOIDHODP_03851 or JOIDHODP_01499) and (JOIDHODP_01501 or JOIDHODP_03849) and (JOIDHODP_01498 or JOIDHODP_03852)) or JOIDHODP_02601.
- 3 H+ [extracellular] + Nitrate [cytosol] + Cytochrome-C-red [cytosol] <=> H2O [cytosol] + Nitrite [cytosol] + Cytochrome-C-ox [cytosol]. Nitrate reductase cytochrome-c type (2 protons translocated), encoded by JOIDHODP_01106 or JOIDHODP_01103 or JOIDHODP_03851 or JOIDHODP_01499 or JOIDHODP_01104 or JOIDHODP_01105 or JOIDHODP_01498 or JOIDHODP_03852 or JOIDHODP_01500 or JOIDHODP_03850 or JOIDHODP_01102 or JOIDHODP_01501 or JOIDHODP_03849 or JOIDHODP_02600 or JOIDHODP_02601.
- H+ [extracellular] + Nitrate [extracellular] <=> H+ [cytosol] + Nitrate [cytosol]. nitrate transport in via proton symport, encoded by JOIDHODP_01497 or JOIDHODP_03853.
- 2 H+ [cytosol] + Nitrate [cytosol] + Ubiquinol-8 [cytosol] => H2O [cytosol] + 2 H+ [extracellular] + Nitrite [cytosol] + Ubiquinone-8 [cytosol]. Nitrate reductase (Ubiquinol-8) (periplasm) (EC 1.7.99.4), encoded by ((JOIDHODP_01500 or JOIDHODP_03850) and (JOIDHODP_03851 or JOIDHODP_01499) and (JOIDHODP_01501 or JOIDHODP_03849) and (JOIDHODP_01498 or JOIDHODP_03852)) or (JOIDHODP_01105 and JOIDHODP_01104 and JOIDHODP_01103 and JOIDHODP_01106).
- H+ [extracellular] + L-Rhamnose [extracellular] <=> H+ [cytosol] + L-Rhamnose [cytosol]. L-rhamnose transport via proton symport, encoded by JOIDHODP_03152.
- H+ [extracellular] + D-Serine [extracellular] <=> H+ [cytosol] + D-Serine [cytosol]. D-serine transport via proton symport (EC 2.A.3.1.-), encoded by JOIDHODP_02686.
- H2O [cytosol] + ATP [cytosol] + Sulfoacetate [extracellular] => ADP [cytosol] + Phosphate [cytosol] + H+ [cytosol] + Sulfoacetate [cytosol]. sulfoacetate transport via ABC system, encoded by JOIDHODP_00469 or JOIDHODP_00470 or JOIDHODP_00467.
- H+ [extracellular] + Thymine [extracellular] <=> H+ [cytosol] + Thymine [cytosol]. thymine transport in/out via proton symport, encoded by JOIDHODP_03599.
- L-Tryptophan [extracellular] + H+ [extracellular] <=> L-Tryptophan [cytosol] + H+ [cytosol]. L-tryptophan transport in via proton symport (EC 2.A.3.1.-), encoded by JOIDHODP_01962 or JOIDHODP_02064 or JOIDHODP_01601.
- H+ [extracellular] + D-Galacturonate [extracellular] <=> H+ [cytosol] + D-Galacturonate [cytosol]. D-galacturonate transport via proton symport, reversible (EC 2.A.1.14.-), encoded by JOIDHODP_01899.
- H+ [extracellular] + Xanthosine [extracellular] <=> H+ [cytosol] + Xanthosine [cytosol]. Xanthosine transport via proton symport, encoded by JOIDHODP_01302.
- H+ [extracellular] + 2-keto-3-deoxygluconate [extracellular] <=> H+ [cytosol] + 2-keto-3-deoxygluconate [cytosol]. 2-dehydro-3-deoxy-D-gluconate transport via proton symport, reversible, encoded by JOIDHODP_03154.
- H+ [extracellular] + Allantoin [extracellular] <=> H+ [cytosol] + Allantoin [cytosol]. allantoin transport in via proton symport, encoded by JOIDHODP_03832.
- H+ [extracellular] + Butyrate [extracellular] <=> H+ [cytosol] + Butyrate [cytosol]. Butyrate transport via proton symport, reversible, encoded by JOIDHODP_01084.
- H+ [extracellular] + Putrescine [extracellular] => H+ [cytosol] + Putrescine [cytosol]. Transport of putrescine, extracellular, encoded by JOIDHODP_02853 or JOIDHODP_04030 or JOIDHODP_03724.
- H+ [extracellular] + L-Fucose [extracellular] <=> H+ [cytosol] + L-Fucose [cytosol]. L-fucose transport via proton symport, encoded by JOIDHODP_00712.
- H2O [cytosol] + ATP [cytosol] + Calomide [extracellular] => ADP [cytosol] + Phosphate [cytosol] + H+ [cytosol] + Calomide [cytosol]. Adenosylcobalamin transport via ABC system (periplasm) (EC 3.6.3.33), encoded by JOIDHODP_00277 or JOIDHODP_01647 or JOIDHODP_00279.
- H2O [cytosol] + ATP [cytosol] + Ala-Ala [extracellular] => ADP [cytosol] + Phosphate [cytosol] + H+ [cytosol] + Ala-Ala [cytosol]. D-alanyl-D-alanine (DalaDala) transport via ABC system (periplasm) (EC 3.6.3.23), encoded by JOIDHODP_02961 or JOIDHODP_02963 or JOIDHODP_02962 or JOIDHODP_02960 or JOIDHODP_02964.
- H2O [cytosol] + ATP [cytosol] + Cbl [extracellular] => ADP [cytosol] + Phosphate [cytosol] + H+ [cytosol] + Cbl [cytosol]. Cob(1)alamin transport via ABC system (periplasm) (EC 3.6.3.33), encoded by JOIDHODP_00279 or JOIDHODP_03210 or JOIDHODP_00277 or JOIDHODP_01647.
- H+ [extracellular] + Choline [extracellular] <=> H+ [cytosol] + Choline [cytosol]. choline transport via proton symport (periplasm), encoded by JOIDHODP_03279 or JOIDHODP_00188.
- Co2+ [cytosol] <=> Co2+ [extracellular]. cobalt (Co+2) transport via diffusion (extracellular to periplasm), encoded by JOIDHODP_03040.
- H+ [extracellular] + Carnitine [extracellular] <=> H+ [cytosol] + Carnitine [cytosol]. L-carnitine outward transport (H+ antiport), encoded by JOIDHODP_00188.
- H+ [extracellular] + Cyanate [extracellular] <=> H+ [cytosol] + Cyanate [cytosol]. Cyanate transport via proton symport (periplasm), encoded by JOIDHODP_03304.
- 0.5 O2 [cytosol] + 2 H+ [cytosol] + Menaquinol 8 [cytosol] => H2O [cytosol] + 2 H+ [extracellular] + Menaquinone 8 [cytosol]. cytochrome oxidase bd (menaquinol-8: 2 protons) (periplasm), encoded by JOIDHODP_00424 or JOIDHODP_03628 or JOIDHODP_03640 or JOIDHODP_02355 or JOIDHODP_02357 or JOIDHODP_03629 or JOIDHODP_00425 or JOIDHODP_02358 or JOIDHODP_02356.
- H+ [extracellular] + Deoxyguanosine [extracellular] <=> H+ [cytosol] + Deoxyguanosine [cytosol]. deoxyguanosine transport in via proton symport (periplasm), encoded by JOIDHODP_02282.
- H+ [extracellular] + Deoxyinosine [extracellular] <=> H+ [cytosol] + Deoxyinosine [cytosol]. deoxyinosine transport in via proton symport (periplasm), encoded by JOIDHODP_02282.
- H+ [extracellular] + Deoxyuridine [extracellular] <=> H+ [cytosol] + Deoxyuridine [cytosol]. deoxyuridine transport in via proton symport (periplasm), encoded by JOIDHODP_02282.
- Fe2+ [cytosol] <=> Fe2+ [extracellular]. iron (II) transport via diffusion (extracellular to periplasm), encoded by JOIDHODP_03609 or JOIDHODP_03610 or JOIDHODP_02558.
- H+ [extracellular] + Enterobactin [cytosol] <=> H+ [cytosol] + Enterobactin [extracellular]. enterochelin transport (secretion), encoded by JOIDHODP_03138.
- H+ [extracellular] + fructoselysine [extracellular] <=> H+ [cytosol] + fructoselysine [cytosol]. Fructoselysine transport via proton symport (periplasm), encoded by JOIDHODP_02596.
- H+ [extracellular] + D-Galactonate [extracellular] <=> H+ [cytosol] + D-Galactonate [cytosol]. D-galactonate transport via proton symport (periplasm), encoded by JOIDHODP_02081.
- H2O [cytosol] + D-Glucose [cytosol] + Ubiquinone-8 [extracellular] => H+ [cytosol] + GLCN [cytosol] + Ubiquinol-8 [extracellular]. Glucose dehydrogenase (ubiquinone-8 as acceptor) (periplasm), encoded by JOIDHODP_00566 or JOIDHODP_01613.
- H2O [cytosol] + ATP [cytosol] + GSH [extracellular] => ADP [cytosol] + Phosphate [cytosol] + GSH [cytosol] + H+ [cytosol]. Reduced glutathione via ABC system (periplasm) (EC 7.4.2.i), encoded by JOIDHODP_00571 or JOIDHODP_00572 or JOIDHODP_00574 or JOIDHODP_00573.
- H2O [cytosol] + ATP [cytosol] + Hg2+ [cytosol] => ADP [cytosol] + Phosphate [cytosol] + H+ [cytosol] + Hg2+ [extracellular]. Mercury (Hg+2) ABC transporter (periplasm), encoded by JOIDHODP_03890 or JOIDHODP_02409.
- 2 H+ [cytosol] + H2 [cytosol] + Ubiquinone-8 [cytosol] => 2 H+ [extracellular] + Ubiquinol-8 [cytosol]. hydrogenase (ubiquinone-8: 2 protons) (periplasm) (EC 1.18.99.1), encoded by JOIDHODP_00792 and JOIDHODP_00791 and JOIDHODP_00796 and (JOIDHODP_03629 or JOIDHODP_00425) and JOIDHODP_00795 and JOIDHODP_00793 and JOIDHODP_00794.
- H+ [extracellular] + L-Idonate [extracellular] <=> H+ [cytosol] + L-Idonate [cytosol]. L-idonate transport via proton symport, reversible (periplasm) (EC 3.6.3.-), encoded by JOIDHODP_02634.
- H2O [cytosol] + ATP [cytosol] + K+ [extracellular] => ADP [cytosol] + Phosphate [cytosol] + H+ [cytosol] + K+ [cytosol]. K(+)-importing ATPase (EC 3.6.3.10, 3.6.3.12, 7.2.2.d), encoded by JOIDHODP_03719 or JOIDHODP_03717 or JOIDHODP_03718.
- H+ [extracellular] + LACT [extracellular] <=> H+ [cytosol] + LACT [cytosol]. Lactose transport via proton symport (periplasm), encoded by JOIDHODP_03306.
- H2O [cytosol] + ATP [cytosol] + Maltohexaose [extracellular] => ADP [cytosol] + Phosphate [cytosol] + H+ [cytosol] + Maltohexaose [cytosol]. maltohexaose transport via ABC system (periplasm), encoded by JOIDHODP_01716 or JOIDHODP_01717.
- Nicotinamide ribonucleotide [extracellular] <=> Nicotinamide ribonucleotide [cytosol]. NMN permease (periplasm), encoded by JOIDHODP_00652.
- PAN [extracellular] + Na+ [extracellular] <=> PAN [cytosol] + Na+ [cytosol]. Pantothenate sodium symporter (periplasm), encoded by JOIDHODP_03411.
- H+ [extracellular] + Phenylpropanoate [extracellular] <=> H+ [cytosol] + Phenylpropanoate [cytosol]. 3-phenylpropionate transport via proton symport, reversible (periplasm), encoded by JOIDHODP_01168.
- H+ [extracellular] + psicoselysine [extracellular] <=> H+ [cytosol] + psicoselysine [cytosol]. psicoselysine transport via proton symport (periplasm), encoded by JOIDHODP_02596.
- H+ [extracellular] + Shikimate [extracellular] <=> H+ [cytosol] + Shikimate [cytosol]. shikimate transport in via proton symport (periplasm), encoded by JOIDHODP_00013.
- NADH [cytosol] + NADP [cytosol] + 2 H+ [extracellular] <=> NAD [cytosol] + NADPH [cytosol] + 2 H+ [cytosol]. NAD(P) transhydrogenase (periplasm) (EC 1.6.1.1), encoded by JOIDHODP_00391 or JOIDHODP_00390 or JOIDHODP_03206 or JOIDHODP_00390.
- 0.5 O2 [cytosol] + 2.5 H+ [cytosol] + Ubiquinol-8 [cytosol] => H2O [cytosol] + 2.5 H+ [extracellular] + Ubiquinone-8 [cytosol]. cytochrome oxidase bo3 (ubiquinol-8: 2.5 protons), encoded by JOIDHODP_03640 or JOIDHODP_02355 or JOIDHODP_02358 or JOIDHODP_02356 or JOIDHODP_02357 or ((JOIDHODP_00424 or JOIDHODP_03628) and (JOIDHODP_03629 or JOIDHODP_00425)).
- NADH [cytosol] + 4.5 H+ [cytosol] + Ubiquinone-8 [cytosol] <=> NAD [cytosol] + 3.5 H+ [extracellular] + Ubiquinol-8 [cytosol]. NADH dehydrogenase (ubiquinone-8 & 3.5 protons) (EC 1.6.5.3), encoded by JOIDHODP_01019 and JOIDHODP_01028 and JOIDHODP_01017 and JOIDHODP_01023 and JOIDHODP_01019 and JOIDHODP_01021 and JOIDHODP_01018 and JOIDHODP_01025 and JOIDHODP_01026 and JOIDHODP_01029 and JOIDHODP_01024 and JOIDHODP_01020 and JOIDHODP_01027 and JOIDHODP_01022.
- H+ [extracellular] + ocdca [extracellular] <=> H+ [cytosol] + ocdca [cytosol]. Octadecanoate transport via proton symport, encoded by JOIDHODP_00960.
- H+ [extracellular] + Palmitate [extracellular] <=> H+ [cytosol] + Palmitate [cytosol]. Hexadecanoate transport via proton symport, encoded by JOIDHODP_00960.
- H+ [extracellular] + Myristic acid [extracellular] <=> H+ [cytosol] + Myristic acid [cytosol]. Tetradecanoate transport via proton symport, encoded by JOIDHODP_00960.
- 2 Phosphate [cytosol] + L-Fucose 1-phosphate [extracellular] <=> 2 Phosphate [extracellular] + L-Fucose 1-phosphate [cytosol]. Fucose 1-phosphate transport via phosphate antiport, encoded by JOIDHODP_02108.
- H2O [cytosol] + ATP [cytosol] + Pb [cytosol] => ADP [cytosol] + Phosphate [cytosol] + H+ [cytosol] + Pb [extracellular]. Lead (Pb+2) ABC transporter, encoded by JOIDHODP_03890 or JOIDHODP_02409.
- H2O [cytosol] + ATP [cytosol] + L-Cystine [extracellular] <=> ADP [cytosol] + Phosphate [cytosol] + H+ [cytosol] + L-Cystine [cytosol]. L-cystine transport via ABC system (EC 3.A.1.3.-), encoded by JOIDHODP_00073 or JOIDHODP_00071 or JOIDHODP_00074.
- Methanol [extracellular] <=> Methanol [cytosol]. Methanol diffusion, no gene assigned.
- PPi [cytosol] + H+ [cytosol] => PPi [extracellular] + H+ [extracellular]. phosphate ABC transporter permease protein, encoded by JOIDHODP_04107 or JOIDHODP_03431.
- H2O [cytosol] + ATP [cytosol] + Gly-Cys [extracellular] => ADP [cytosol] + Phosphate [cytosol] + H+ [cytosol] + Gly-Cys [cytosol]. Gly-Cys ABC transporters (EC 3.A.1.5.-), encoded by JOIDHODP_02904 or JOIDHODP_02905.
- H2O [cytosol] + ATP [cytosol] + Phosphonate [extracellular] => ADP [cytosol] + Phosphate [cytosol] + H+ [cytosol] + Phosphonate [cytosol]. phosphonate-transporting ATPase (EC 3.6.3.28, 7.3.2.2), encoded by JOIDHODP_01791 or JOIDHODP_01790 or JOIDHODP_01789.
- H+ [extracellular] + 4-Hydroxybenzoate [cytosol] <=> H+ [cytosol] + 4-Hydroxybenzoate [extracellular]. Transport of 4-hydroxybenzoate, encoded by JOIDHODP_03395 or JOIDHODP_03396.
- H2O [cytosol] + ATP [cytosol] + L-Leucine [extracellular] => ADP [cytosol] + Phosphate [cytosol] + H+ [cytosol] + L-Leucine [cytosol]. nonpolar-amino-acid-transporting ATPase (EC 3.6.3.22), encoded by JOIDHODP_03904 or JOIDHODP_03899 or JOIDHODP_03901 or JOIDHODP_03902 or JOIDHODP_03905 or JOIDHODP_03903.
- H+ [extracellular] + L-Leucine [cytosol] <=> H+ [cytosol] + L-Leucine [extracellular]. L-leucine transport in via proton antiport (vacuolar), encoded by JOIDHODP_01828.
- H2O [cytosol] + ATP [cytosol] + L-Proline [extracellular] => ADP [cytosol] + Phosphate [cytosol] + H+ [cytosol] + L-Proline [cytosol]. nonpolar-amino-acid-transporting ATPase (EC 3.6.3.22), encoded by JOIDHODP_00834 or JOIDHODP_00833 or JOIDHODP_00832.
- L-Proline [extracellular] + Na+ [extracellular] <=> L-Proline [cytosol] + Na+ [cytosol]. Na+/Proline-L symporter, encoded by JOIDHODP_03608.
- H+ [extracellular] + L-Proline [extracellular] <=> H+ [cytosol] + L-Proline [cytosol]. L-proline transport in via proton symport, encoded by JOIDHODP_01796 or JOIDHODP_02328.
- L-Proline [cytosol] <=> L-Proline [extracellular]. L-proline transport via diffusion (extracellular to periplasm), encoded by JOIDHODP_01796.
- H2O [cytosol] + ATP [cytosol] + L-Valine [extracellular] => ADP [cytosol] + Phosphate [cytosol] + H+ [cytosol] + L-Valine [cytosol]. nonpolar-amino-acid-transporting ATPase (EC 3.6.3.22), encoded by JOIDHODP_03904 or JOIDHODP_03899 or JOIDHODP_03902 or JOIDHODP_03905 or JOIDHODP_03903.
- H+ [extracellular] + L-Valine [cytosol] <=> H+ [cytosol] + L-Valine [extracellular]. L-valine:proton antiport, encoded by JOIDHODP_01828.
- H2O [cytosol] + ATP [cytosol] + Spermidine [extracellular] => ADP [cytosol] + Phosphate [cytosol] + H+ [cytosol] + Spermidine [cytosol]. spermidine transport via ABC system (EC 3.6.3.31), encoded by JOIDHODP_01398 or JOIDHODP_01397 or JOIDHODP_01396 or (JOIDHODP_00547 and JOIDHODP_00546 and JOIDHODP_00548) or JOIDHODP_01399.
- H+ [extracellular] + Spermidine [cytosol] <=> H+ [cytosol] + Spermidine [extracellular]. spermidine transport in via proton antiport, encoded by JOIDHODP_00394 or JOIDHODP_00393.
- H2O [cytosol] + ATP [cytosol] + L-Isoleucine [extracellular] => ADP [cytosol] + Phosphate [cytosol] + H+ [cytosol] + L-Isoleucine [cytosol]. nonpolar-amino-acid-transporting ATPase (EC 3.6.3.22), encoded by JOIDHODP_03904 or JOIDHODP_03899 or JOIDHODP_03902 or JOIDHODP_03905 or JOIDHODP_03903.
- H+ [extracellular] + L-Isoleucine [cytosol] <=> H+ [cytosol] + L-Isoleucine [extracellular]. L-isoleucine transport in via proton antiport (vacuolar), encoded by JOIDHODP_01828.
- H2O [cytosol] + ATP [cytosol] + L-Methionine [extracellular] => ADP [cytosol] + Phosphate [cytosol] + L-Methionine [cytosol] + H+ [cytosol]. nonpolar-amino-acid-transporting ATPase (EC 3.6.3.22), encoded by JOIDHODP_01689 or (JOIDHODP_01688 and JOIDHODP_01687).
- L-Methionine [cytosol] + H+ [extracellular] <=> L-Methionine [extracellular] + H+ [cytosol]. L-methionine transport out via proton antiport, encoded by JOIDHODP_01828.
- H2O [cytosol] + ATP [cytosol] + Cu2+ [cytosol] => ADP [cytosol] + Phosphate [cytosol] + Cu2+ [extracellular] + H+ [cytosol]. Copper-transporting ATPase (EC 3.6.3.-, 3.6.3.4, 3.A.3.-.-), encoded by JOIDHODP_03890 or JOIDHODP_02409.
- H2O [cytosol] + ATP [cytosol] + Cu2+ [extracellular] => ADP [cytosol] + Phosphate [cytosol] + Cu2+ [cytosol] + H+ [cytosol]. Copper transport via ABC system, encoded by JOIDHODP_03890 or JOIDHODP_02409.
- Mg [cytosol] <=> Mg [extracellular]. magnesium transport in/out via permease (no H+) (EC 1.A.35.-.-), encoded by JOIDHODP_03040.
- H2O [cytosol] + ATP [cytosol] + Mg [extracellular] => ADP [cytosol] + Phosphate [cytosol] + H+ [cytosol] + Mg [cytosol]. Mg2+-importing ATPase (EC 3.6.3.2, 7.2.2.m), no gene assigned.
- Succinate [extracellular] + H+ [extracellular] <=> Succinate [cytosol] + H+ [cytosol]. Transport of succinate, extracellular (EC 2.A.56.-.-), encoded by JOIDHODP_02977 or JOIDHODP_03540 or JOIDHODP_01825 or JOIDHODP_03107 or JOIDHODP_01809.
- Succinate [cytosol] + Citrate [extracellular] <=> Succinate [extracellular] + Citrate [cytosol]. Citrate transport via succinate antiport (periplasm), encoded by JOIDHODP_03116.
- Succinate [extracellular] + 3 H+ [extracellular] <=> Succinate [cytosol] + 3 H+ [cytosol]. Succintate transport via proton symport (3 H), encoded by JOIDHODP_01825 or JOIDHODP_01809.
- H+ [cytosol] + 2 Cl- [extracellular] <=> H+ [extracellular] + 2 Cl- [cytosol]. Chloride/proton antiport, encoded by JOIDHODP_01644.
- Cl- [cytosol] <=> Cl- [extracellular]. chloride (Cl-1) transport via diffusion (extracellular to periplasm), encoded by JOIDHODP_00915 or JOIDHODP_00915.
- Menaquinol 8 [cytosol] + cytochrome-aa-ox [cytosol] => 2 H+ [extracellular] + Menaquinone 8 [cytosol] + cytochrome-aa-red [cytosol]. cytochrome-aa reductase (menaquinol: 2 protons), no gene assigned.
- 0.5 O2 [cytosol] + 4 H+ [cytosol] + cytochrome-aa-red [cytosol] => H2O [cytosol] + 2 H+ [extracellular] + cytochrome-aa-ox [cytosol]. cytochrome-aa oxidase (2 protons translocated), no gene assigned.

Subsystem: Transport